Organism: Bos taurus
Category: Metabolite Pathway / Metabolic
Propagated by homology from SMP0019235

## Summary
A triglyceride (TG, triacylglycerol, TAG, or triacylglyceride) is an ester derived from glycerol and three fatty acids. Triglycerides are the main constituents of body fat in humans and other animals, as well as vegetable fat. They are also present in the blood to enable the bidirectional transference of adipose fat and blood glucose from the liver, and are a major component of human skin oils. (Wikipedia) De novo biosynthesis of triglycerides is also known as the phosphatidic acid pathway, and it is mainly associated with the liver and adipose tissue. All membrane-localized enzymes are coloured dark green in the image. First, dihydroxyacetone phosphate (or glycerone phosphate) from glycolysis is used by the cytosolic enzyme glycerol-3-phosphate dehydrogenase [NAD(+)] to synthesize sn-glycerol 3-phosphate. Second, the mitochondrial outer membrane enzyme glycerol-3-phosphate acyltransferase esterifies an acyl-group to the sn-1 position of sn-glycerol 3-phosphate to form 1-acyl-sn-glycerol 3-phosphate (lysophosphatidic acid or LPA). The next three steps are localized to the endoplasmic reticulum membrane. The enzyme 1-acyl-sn-glycerol-3-phosphate acyltransferase converts LPA into phosphatidic acid (1,2-diacyl-sn-glycerol 3-phosphate) by esterifying an acyl-group to the sn-2 position of the glycerol backbone. Next, magnesium-dependent phosphatidate phosphatase catalyzes the conversion of phosphatidic acid into diacylglycerol. Last, the enzyme diacylglycerol O-acyltransferase synthesizes triacylglycerol from diacylglycerol and a fatty acyl-CoA.

## Proteins
Glycerol-3-phosphate dehydrogenase [NAD(+)], cytoplasmic (GPD1, Q5EA88)

## Metabolites
Coenzyme A; DG(20:0/18:3(6Z,9Z,12Z)/0:0); Dihydroxyacetone phosphate; Eicosanoyl-CoA; Erucoyl-CoA; Glycerol 3-phosphate; Hydrogen Ion; LysoPA(20:0/0:0); NAD; NADH; PA(20:0/18:3(6Z,9Z,12Z)); Phosphate; TG(20:0/18:3(6Z,9Z,12Z)/22:1(13Z)); Water; γ-Linolenoyl-CoA

## Reactions among these elements
1. Dihydroxyacetone phosphate + NADH => Glycerol 3-phosphate + NAD; catalysed by Glycerol-3-phosphate dehydrogenase [NAD(+)], cytoplasmic (GPD1)
2. Eicosanoyl-CoA + Glycerol 3-phosphate => Coenzyme A + LysoPA(20:0/0:0); catalysed by Glycerol-3-phosphate acyltransferase (GNPAT)
3. LysoPA(20:0/0:0) + γ-Linolenoyl-CoA => Coenzyme A + PA(20:0/18:3(6Z,9Z,12Z)); catalysed by 1-Acyl-sn-glycerol-3-phosphate acyltransferase
4. PA(20:0/18:3(6Z,9Z,12Z)) + Water => DG(20:0/18:3(6Z,9Z,12Z)/0:0) + Phosphate; catalysed by Phosphatidate phosphatase
5. DG(20:0/18:3(6Z,9Z,12Z)/0:0) + Erucoyl-CoA => TG(20:0/18:3(6Z,9Z,12Z)/22:1(13Z)) + Coenzyme A; catalysed by Diacylglycerol O-acyltransferase

## References
PMID 16305752, PMID 16276094, PMID 11860120, PMID 19393038, PMID 11827942, PMID 12077321

Pathway: De Novo Triacylglycerol Biosynthesis TG(20:0/18:3(6Z,9Z,12Z)/22:1(13Z)) (SMP0152863)